A KEGG organism pathway
Organism: Serratia plymuthica S13 (Prokaryotes > Bacteria > Enterobacteria > Serratia)
Derived from the reference map by orthology, which does not show that the pathway is active here.

[Reactions]
7-Methyl-3-oxo-6-octenoyl-CoA => 5-Methylhex-4-enoyl-CoA. 7-Methyl-3-oxo-6-octenoyl-CoA + CoA <=> 5-Methylhex-4-enoyl-CoA + Acetyl-CoA (R08091, EC 2.3.1.16). Catalysed by acetyl-CoA acyltransferase: fadA (M621_01075), fadI (M621_17890).
(2E)-5-Methylhexa-2,4-dienoyl-CoA => 3-Hydroxy-5-methylhex-4-enoyl-CoA. (2E)-5-Methylhexa-2,4-dienoyl-CoA + H2O <=> 3-Hydroxy-5-methylhex-4-enoyl-CoA (R08093, EC 4.2.1.17). Catalysed by enoyl-CoA hydratase: M621_15730; 3-hydroxyacyl-CoA dehydrogenase / enoyl-CoA hydratase / 3-hydroxybutyryl-CoA epimerase: fadJ (M621_17885); 3-hydroxyacyl-CoA dehydrogenase / enoyl-CoA hydratase / 3-hydroxybutyryl-CoA epimerase / enoyl-CoA isomerase: fadB (M621_01080).
3-Hydroxy-5-methylhex-4-enoyl-CoA => 5-Methyl-3-oxo-4-hexenoyl-CoA. 3-Hydroxy-5-methylhex-4-enoyl-CoA + NAD+ <=> 5-Methyl-3-oxo-4-hexenoyl-CoA + NADH + H+ (R08094, EC 1.1.1.35). Catalysed by 3-hydroxyacyl-CoA dehydrogenase / enoyl-CoA hydratase / 3-hydroxybutyryl-CoA epimerase: fadJ; 3-hydroxyacyl-CoA dehydrogenase / enoyl-CoA hydratase / 3-hydroxybutyryl-CoA epimerase / enoyl-CoA isomerase: fadB.
5-Methyl-3-oxo-4-hexenoyl-CoA => 3-Methylcrotonyl-CoA. 5-Methyl-3-oxo-4-hexenoyl-CoA + CoA <=> 3-Methylcrotonyl-CoA + Acetyl-CoA (R08095, EC 2.3.1.16). Catalysed by acetyl-CoA acyltransferase: fadA, fadI.
cis-2-Methyl-5-isopropylhexa-2,5-dienoyl-CoA => 3-Hydroxy-2,6-dimethyl-5-methylene-heptanoyl-CoA. cis-2-Methyl-5-isopropylhexa-2,5-dienoyl-CoA + H2O <=> 3-Hydroxy-2,6-dimethyl-5-methylene-heptanoyl-CoA (R06411, EC 4.2.1.17). Catalysed by enoyl-CoA hydratase: M621_15730; 3-hydroxyacyl-CoA dehydrogenase / enoyl-CoA hydratase / 3-hydroxybutyryl-CoA epimerase: fadJ; 3-hydroxyacyl-CoA dehydrogenase / enoyl-CoA hydratase / 3-hydroxybutyryl-CoA epimerase / enoyl-CoA isomerase: fadB.
trans-2-Methyl-5-isopropylhexa-2,5-dienoyl-CoA => 3-Hydroxy-2,6-dimethyl-5-methylene-heptanoyl-CoA. trans-2-Methyl-5-isopropylhexa-2,5-dienoyl-CoA + H2O <=> 3-Hydroxy-2,6-dimethyl-5-methylene-heptanoyl-CoA (R06412, EC 4.2.1.17). Catalysed by enoyl-CoA hydratase: M621_15730; 3-hydroxyacyl-CoA dehydrogenase / enoyl-CoA hydratase / 3-hydroxybutyryl-CoA epimerase: fadJ; 3-hydroxyacyl-CoA dehydrogenase / enoyl-CoA hydratase / 3-hydroxybutyryl-CoA epimerase / enoyl-CoA isomerase: fadB.

The pathway described above: Pinene, camphor and geraniol degradation - Serratia plymuthica S13
KEGG pathway sry00907
Class: Metabolism > Metabolism of terpenoids and polyketides
